One subsystem of 1895719.0 (lanl/friendlyNets), a genome-scale metabolic model of Bacteroidales bacterium 45-6: 11 reactions and 8 genes.
The model file names no subsystems; reactions are grouped by the subsystem or pathway that their identifiers have in BiGG, VMH, KEGG or MetaCyc, so a group may be only a fragment of its pathway.

reaction | equation | compartment | EC | gene rule | PMID
acetyl-CoA:3-methyl-2-oxobutanoate C-acetyltransferase (thioester-hydrolysing, carboxymethyl-forming) | H2O + Acetyl-CoA + 3-Methyl-2-oxobutanoate => 2-Isopropylmalate + CoA + H+ | cytosol | 2.3.3.13, 4.1.3.12 | OJU38051.1 | -
2-Isopropylmalate hydro-lyase | 2-Isopropylmalate <=> H2O + 2-Isopropylmaleate | cytosol | 4.2.1.33 | (OJU38053.1 and OJU38052.1) or OJU38053.1 or OJU38052.1 | -
3-Isopropylmalate hydro-lyase | 3-Isopropylmalate <=> 2-Isopropylmaleate + H2O | cytosol | 4.2.1.33 | (OJU38053.1 and OJU38052.1) or OJU38053.1 or OJU38052.1 | -
3-Isopropylmalate:NAD+ oxidoreductase | NAD + 3-Isopropylmalate <=> 2-isopropyl-3-oxosuccinate + NADH + H+ | cytosol | 1.1.1.85 | OJU53128.1 | -
2-Oxo-4-methyl-3-carboxypentanoate decarboxylation | H+ + 2-isopropyl-3-oxosuccinate => 4MOP + CO2 | cytosol | - | - | -
(2R,3S)-3-methylmalate:NAD+ oxidoreductase | NADH + CO2 + 2-Oxobutyrate <=> D-erythro-3-Methylmalate + NAD | cytosol | 1.1.1.85 | OJU53128.1 | -
(R)-2,3-Dihydroxy-3-methylbutanoate:NADP+ oxidoreductase (isomerizing) | NADP + 2,3-Dihydroxy-isovalerate <=> 2-Oxo-3-hydroxyisovalerate + NADPH + H+ | cytosol | 1.1.1.86 | OJU53538.1 | -
pyruvate:2-oxobutanoate acetaldehydetransferase (decarboxylating) | Pyruvate + H+ + 2-Oxobutyrate => 2-Aceto-2-hydroxybutanoate + CO2 | cytosol | 2.2.1.6 | OJU53540.1 or OJU53542.1 | -
(S)-2-Aceto-2-hydroxybutanoate:NADP+ oxidoreductase (isomerizing) | 2-Aceto-2-hydroxybutanoate => (R)-3-Hydroxy-3-methyl-2-oxopentanoate | cytosol | 1.1.1.86, 5.4.99.3 | - | -
(R)-2,3-Dihydroxy-3-methylpentanoate:NADP+ oxidoreductase (isomerizing) | NADPH + H+ + (R)-3-Hydroxy-3-methyl-2-oxopentanoate => NADP + 2,3-Dihydroxy-3-methylvalerate | cytosol | 1.1.1.86 | - | -
(R)-2,3-Dihydroxy-3-methylpentanoate hydro-lyase | 2,3-Dihydroxy-3-methylvalerate => 3MOP + H2O | cytosol | 4.2.1.9 | OJU53543.1 | -

Genes: OJU38051.1, OJU38053.1, OJU38052.1, OJU53128.1, OJU53543.1, OJU53538.1, OJU53540.1, OJU53542.1

Subsystem: Valine, leucine and isoleucine biosynthesis